One subsystem of 2702.526 (emmamglass/bacterialvaginosis_interactions), a genome-scale metabolic model of Gardnerella vaginalis: 63 reactions and 55 genes.
The model file names no subsystems; reactions are grouped by the subsystem or pathway that their identifiers have in BiGG, VMH, KEGG or MetaCyc, so a group may be only a fragment of its pathway.
The model names genes by KEGG entries, such as aba:Acid345_2395. These are probably homologs, not this organism's own genes.

reaction | equation | compartment | EC | gene rule | PMID
Adenylate Cyclase, Nucleus | ATP → PPi + cAMP + H+ | cytosol | 4.6.1.1 | aba:Acid345_2395 or ter:Tery_3412 or arp:NIES39_A07050 or lfs:HFV01_24045 | -
Guanylate Cyclase, Nucleus | GTP → cGMP + PPi + H+ | cytosol | 4.6.1.1, 4.6.1.2 | aba:Acid345_2395 or ter:Tery_3412 or arp:NIES39_A07050 or lfs:HFV01_24045 | -
Phosphoribosylaminoimidazole-Succinocarboxamide Synthetase | L-Aspartate + 5'-Phosphoribosyl-4-carboxy-5-aminoimidazole + ATP → SAICAR + ADP + Phosphate + 2 H+ | cytosol | 6.3.2.6 | gva:HMPREF0424_1030 | -
6-N-(1,2-Dicarboxyethyl)Amp Amp-Lyase | SAICAR ⇌ Fumarate + AICAR | cytosol | 4.3.2.2 | splu:LK06_002835 or gva:HMPREF0424_0707 | -
6-N-(1,2-dicarboxyethyl)AMP AMP-lyase | Adenylosuccinate ⇌ AMP + Fumarate | cytosol | 4.3.2.2 | splu:LK06_002835 or gva:HMPREF0424_0707 | -
10-Formyltetrahydrofolate:5'-phosphoribosyl-5-amino-4- | 10-Formyltetrahydrofolate + AICAR ⇌ FAICAR + Tetrahydrofolate | cytosol | 2.1.2.3 | gva:HMPREF0424_0832 | -
Phosphoribosylglycinamide Formyltransferase | 10-Formyltetrahydrofolate + GAR ⇌ H+ + Tetrahydrofolate + N-Formyl-GAR | cytosol | 2.1.2.2 | gva:HMPREF0424_1029 | -
Phosphoribosylformylglycinamidine Synthase | N-Formyl-GAR + H2O + ATP + L-Glutamine → ADP + Phosphate + L-Glutamate + H+ + 5'-Phosphoribosylformylglycinamidine | cytosol | 6.3.5.3 | gva:HMPREF0424_1031 | -
Phosphoribosylformylglycinamidine Cyclo-Ligase | 5'-Phosphoribosylformylglycinamidine + ATP ⇌ AIR + ADP + Phosphate + H+ | cytosol | 6.3.3.1 | ruk:A4V00_16220 or erm:EYR00_11420 or clt:CM240_2724 or gva:HMPREF0424_1033 | -
5-Amino-1-(5-Phospho-D-Ribosyl)Imidazole:Carbon-Dioxide Ligase (Adp-Forming) | ATP + H2CO3 + AIR → 5-phosphoribosyl-5-carboxyaminoimidazole + ADP + Phosphate + 2 H+ | cytosol | 6.3.4.18 | gva:HMPREF0424_1039 | -
IMP 1,2-hydrolase (decyclizing) | FAICAR → H2O + IMP | cytosol | 2.1.2.3, 3.5.4.10 | gva:HMPREF0424_0832 | -
IMP dehydrogenase | IMP + H2O + NAD ⇌ XMP + NADH + H+ | cytosol | 1.1.1.205 | gva:HMPREF0424_0814 or gva:HMPREF0424_1082 | -
Gmp Synthetase | ATP + NH3 + XMP → PPi + AMP + 3 H+ + GMP | cytosol | 6.3.4.1, 6.3.5.2 | gva:HMPREF0424_0626 | -
Guanylate Kinase | GMP + ATP + H+ ⇌ GDP + ADP | cytosol | 2.7.4.8 | gva:HMPREF0424_0915 | -
5'-AMP nucleotidase | H2O + GMP ⇌ Phosphate + Guanosine | cytosol | 3.1.3.5 | bana:BARAN1_0251 | -
Guanosine ribohydrolase | Guanosine + H2O ⇌ Guanine + beta-D-Ribofuranose | cytosol | 3.2.2.1 | gvg:HMPREF0421_21146 | -
Diphosphate 5-Phospho-Alpha-D-Ribosyltransferase | PRPP + Guanine → PPi + H+ + GMP | cytosol | 2.4.2.22, 2.4.2.7, 2.4.2.8 | gva:HMPREF0424_1133 or syf:Synpcc7942_2454 or gva:HMPREF0424_0364 or gva:HMPREF0424_0834 | -
Guanine Deaminase | H2O + H+ + Guanine → NH3 + XAN | cytosol | 3.5.4.3 | rru:Rru_A0650 | -
RXN0-363 | Xanthosine + H2O ⇌ D-Ribose + XAN | cytosol | 3.2.2.1, 3.2.2.8 | gvg:HMPREF0421_21146 | -
Xmp:Pyrophosphate Phosphoribosyltransferase | PRPP + XAN → PPi + H+ + XMP | cytosol | 2.4.2.22, 2.4.2.8 | gva:HMPREF0424_1133 or gva:HMPREF0424_0364 | -
GMP synthase | H2O + ATP + L-Glutamine + XMP → PPi + AMP + L-Glutamate + 3 H+ + GMP | cytosol | 6.3.5.2 | gva:HMPREF0424_0626 | -
Xanthosine 5'-Phosphate Phosphohydrolase | H2O + XMP → Phosphate + Xanthosine | cytosol | 3.1.3.5 | bana:BARAN1_0251 | -
Inosinase | Inosine + H2O ⇌ HYXN + beta-D-Ribofuranose | cytosol | 3.2.2.1, 3.2.2.2 | gvg:HMPREF0421_21146 | -
Hypoxanthine Phosphoribosyltransferase | PRPP + HYXN → PPi + H+ + IMP | cytosol | 2.4.2.8 | gva:HMPREF0424_1133 | -
ADENYLOSUCCINATE-SYNTHASE-RXN | GTP + L-Aspartate + IMP → Adenylosuccinate + Phosphate + GDP + 2 H+ | cytosol | 6.3.4.4 | gva:HMPREF0424_0115 | -
5'-AMP nucleotidase | H2O + IMP ⇌ Phosphate + Inosine | cytosol | 3.1.3.5, 3.1.3.99 | bana:BARAN1_0251 | -
N-Ribosyladenine Ribohydrolase | Adenosine + H2O ⇌ Adenine + beta-D-Ribofuranose | cytosol | 3.2.2.1, 3.2.2.7 | gvg:HMPREF0421_21146 | -
Amp Phosphoribohydrolase | H2O + AMP ⇌ Adenine + alpha-D-Ribose 5-phosphate | cytosol | 3.2.2.4 | xpo:XPG1_2741 | -
ADENPRIBOSYLTRAN-RXN | PRPP + Adenine → PPi + AMP + H+ | cytosol | 2.4.2.7, 2.4.2.8 | gva:HMPREF0424_1133 or syf:Synpcc7942_2454 or gva:HMPREF0424_0834 | -
P1,P4-Bis(5'-nucleosyl)-tetraphosphate nucleotidohydrolase | XppppX + H2O → XTP + H+ + XMP | cytosol | 3.6.1.17 | pas:Pars_2202 | -
XTP pyrophosphohydrolase | XTP + H2O → PPi + 2 H+ + XMP | cytosol | 3.6.1.-, 3.6.1.19, 3.6.1.66 | cst:CLOST_0588 or gva:HMPREF0424_0340 | -
Bis(5'-Nucleosyl)-Tetraphosphatase (Asymmetrical) | GppppG + H2O → GTP + H+ + GMP | cytosol | 3.6.1.17 | pas:Pars_2202 | -
Glutamine Ribosylpyrophosphate 5-Phosphate Amidotransferase | H2O + L-Glutamine + PRPP → 5-Phosphoribosylamine + PPi + L-Glutamate + H+ | cytosol | 2.4.2.14 | gva:HMPREF0424_1032 | -
Phosphoribosylglycinamide Synthetase | ATP + Glycine + 5-Phosphoribosylamine → GAR + ADP + Phosphate + H+ | cytosol | 6.3.4.13 | gva:HMPREF0424_1034 | -
3.6.4.9-RXN | H2O + ATP → ADP + Phosphate + H+ | cytosol | 3.6.1.15, 3.6.1.3, 3.6.1.5 | cmq:B840_02390 or cki:Calkr_2296 or sta:STHERM_c14920 or opr:Ocepr_0567 | -
2'-Deoxyinosine-5'-triphosphate pyrophosphohydrolase | dITP + H2O → dIMP + PPi + 2 H+ | cytosol | 3.6.1.-, 3.6.1.19 | cst:CLOST_0588 or gva:HMPREF0424_0340 | -
GTP diphosphohydrolase (diphosphate-forming) | H2O + GTP → PPi + 2 H+ + GMP | cytosol | 3.6.1.19, 3.6.1.8 | cst:CLOST_0588 or gva:HMPREF0424_0340 | -
Inosine 5'-triphosphate pyrophosphohydrolase | ITP + H2O → PPi + 2 H+ + IMP | cytosol | 3.6.1.-, 3.6.1.19, 3.6.1.8 | cst:CLOST_0588 or gva:HMPREF0424_0340 | -
Atp:Damp Phosphotransferase | dAMP + ATP + H+ ⇌ dADP + ADP | cytosol | 2.7.4.11, 2.7.4.3 | gva:HMPREF0424_0272 | -
dATP:pyruvate 2-O-phosphotransferase | Phosphoenolpyruvate + H+ + dADP ⇌ dATP + Pyruvate | cytosol | 2.7.1.40 | gva:HMPREF0424_0607 | -
GTP:pyruvate 2-O-phosphotransferase | GDP + Phosphoenolpyruvate + H+ ⇌ Pyruvate + GTP | cytosol | 2.7.1.40 | gva:HMPREF0424_0607 | -
dATP:pyruvate O2-phosphotransferase | Phosphoenolpyruvate + H+ + dGDP ⇌ Pyruvate + dGTP | cytosol | 2.7.1.40 | gva:HMPREF0424_0607 | -
2'-Deoxyguanosine 5'-triphosphate diphosphohydrolase | dGTP + H2O → PPi + 2 H+ + dGMP | cytosol | 3.6.1.-, 3.6.1.19 | cst:CLOST_0588 or gva:HMPREF0424_0340 | -
Dgmp Phosphotransferase | dGMP + ATP + H+ ⇌ ADP + dGDP | cytosol | 2.7.4.12, 2.7.4.8 | gva:HMPREF0424_0915 | -
2'-Deoxyguanosine 5'-diphosphate:oxidized-thioredoxin | GDP + trdrd ⇌ H2O + dGDP + trdox | cytosol | 1.17.4.1 | gvg:HMPREF0421_21333 or kcr:Kcr_0134 or gva:HMPREF0424_0177 | -
2'-Deoxyadenosine 5'-diphosphate:oxidized-thioredoxin | ADP + trdrd ⇌ H2O + dADP + trdox | cytosol | 1.17.4.1 | gvg:HMPREF0421_21333 or kcr:Kcr_0134 or gva:HMPREF0424_0177 | -
2'-Deoxyguanosine 5'-monophosphate phosphohydrolase | H2O + dGMP → Deoxyguanosine + Phosphate | cytosol | 3.1.3.5 | bana:BARAN1_0251 | -
dGTP triphosphohydrolase | H2O + dGTP ⇌ Triphosphate + Deoxyguanosine + H+ | cytosol | 3.1.5.1 | gva:HMPREF0424_1051 | -
Adenylokinase | ATP + AMP + H+ ⇌ 2 ADP | cytosol | 2.7.4.3 | gva:HMPREF0424_0272 | -
Allantoinase | (S)-(+)-allantoin + H2O → Allantoate + H+ | cytosol | 3.5.2.5 | gva:HMPREF0424_0775 | -
Allantoate deiminase | H2O + 2 H+ + Allantoate ⇌ Ureidoglycine + CO2 + NH3 | cytosol | 3.5.3.9 | gva:HMPREF0424_0773 | -
Gtp Diphosphokinase | ATP + GTP ⇌ AMP + 2 H+ + Guanosine 5'-triphosphate,3'-diphosphate | cytosol | 2.7.6.5 | gva:HMPREF0424_1091 or gva:HMPREF0424_0704 | -
Guanosine-5'-Triphosphate,3'-Diphosphate Pyrophosphatase | Guanosine 5'-triphosphate,3'-diphosphate + H2O → Guanosine 3',5'-bis(diphosphate) + Phosphate + H+ | cytosol | 3.6.1.11, 3.6.1.40 | gva:HMPREF0424_0667 | -
Guanosine-3',5'-bis(diphosphate) 3'-pyrophosphohydrolase | H2O + Guanosine 3',5'-bis(diphosphate) → PPi + GDP | cytosol | 3.1.7.2 | gva:HMPREF0424_0704 | -
1-(5'-Phosphoribosyl)-5-Amino-4-Imidazolecarboxamide:Pyrophosphate Phosphoribosyltransferase | 5-Amino-4-imidazolecarboxyamide + PRPP → AICAR + PPi + H+ | cytosol | 2.4.2.7 | syf:Synpcc7942_2454 or gva:HMPREF0424_0834 | -
Sulfate Adenylyltransferase | APS + PPi → Sulfate + ATP | cytosol | 2.7.7.4 | abq:ABAZ39_06030 or pmob:HG718_01310 or gak:X907_0578 or azt:TSH58p_03810 or rpe:RPE_1761 | -
Adenylylsulfate Kinase | ATP + APS ⇌ 3-phosphoadenylylsulfate + ADP + H+ | cytosol | 2.7.1.25 | abq:ABAZ39_06030 or pmob:HG718_01310 or gak:X907_0578 or azt:TSH58p_03810 or rpe:RPE_1761 | -
5-carboxyamino-1-(5-phospho-D-ribosyl)imidazole carboxymutase | 5'-Phosphoribosyl-4-carboxy-5-aminoimidazole → H+ + 5-phosphoribosyl-5-carboxyaminoimidazole | cytosol | 5.4.99.18 | gva:HMPREF0424_1038 | -
5'-Nucleotidase | H2O + AMP → Phosphate + Adenosine | cytosol | 3.1.3.5 | bana:BARAN1_0251 | -
2'-Deoxyadenosine 5'-monophosphate phosphohydrolase | H2O + dAMP → Deoxyadenosine + Phosphate | cytosol | 3.1.3.5 | bana:BARAN1_0251 | -
APS:ATP adenylyltransferase | ATP + APS → Sulfate + H+ + AppppA | cytosol | 2.7.7.53 | noy:EXE57_16890 | -
P1,P4-Bis(5'-Adenosyl)-Tetraphosphate Adenylohydrolase | AppppA + H2O ⇌ ATP + AMP + H+ | cytosol | 3.6.1.17, 3.6.1.61 | pas:Pars_2202 | -
ADP:ATP adenylyltransferase | ATP + ADP → Phosphate + H+ + AppppA | cytosol | 2.7.7.53 | noy:EXE57_16890 | -

Genes: aba:Acid345_2395, ter:Tery_3412, arp:NIES39_A07050, lfs:HFV01_24045, gva:HMPREF0424_0915, gva:HMPREF0424_1030, gva:HMPREF0424_0814, gva:HMPREF0424_1082, pas:Pars_2202, gva:HMPREF0424_1032, xpo:XPG1_2741, cmq:B840_02390, cki:Calkr_2296, sta:STHERM_c14920, opr:Ocepr_0567, gva:HMPREF0424_0115, gvg:HMPREF0421_21146, cst:CLOST_0588, gva:HMPREF0424_0340, gva:HMPREF0424_0626, gva:HMPREF0424_0272, gva:HMPREF0424_0667, gva:HMPREF0424_0775, gva:HMPREF0424_1091, gva:HMPREF0424_0704, gva:HMPREF0424_0607, gva:HMPREF0424_0773, ruk:A4V00_16220, erm:EYR00_11420, clt:CM240_2724, gva:HMPREF0424_1033, gva:HMPREF0424_1133, syf:Synpcc7942_2454, gva:HMPREF0424_0834, gva:HMPREF0424_0364, gva:HMPREF0424_1039, rru:Rru_A0650, abq:ABAZ39_06030, pmob:HG718_01310, gak:X907_0578, azt:TSH58p_03810, rpe:RPE_1761, gva:HMPREF0424_1031, gvg:HMPREF0421_21333, kcr:Kcr_0134, gva:HMPREF0424_0177, gva:HMPREF0424_1038, splu:LK06_002835, gva:HMPREF0424_0707, gva:HMPREF0424_1034, bana:BARAN1_0251, gva:HMPREF0424_1051, noy:EXE57_16890, gva:HMPREF0424_0832, gva:HMPREF0424_1029

Subsystem: Purine metabolism